Cardiolipin Biosynthesis CL(22:6(4Z,7Z,10Z,13Z,16Z,19Z)/18:4(6Z,9Z,12Z,15Z)/22:5(4Z,7Z,10Z,13Z,16Z)/16:0) (SMP0245181)

Organism: Homo sapiens
Category: Metabolite Pathway / Metabolic

Description
Cardiolipin (CL) is an important component of the inner mitochondrial membrane where it constitutes about 20% of the total lipid composition. It is essential for the optimal function of numerous enzymes that are involved in mitochondrial energy metabolism (Wikipedia). Cardiolipin biosynthesis occurs mainly in the mitochondria, but there also exists an alternative synthesis route for CDP-diacylglycerol that takes place in the endoplasmic reticulum. This second route may supplement this pathway. All membrane-localized enzymes are coloured dark green in the image. First, dihydroxyacetone phosphate (or glycerone phosphate) from glycolysis is used by the cytosolic enzyme glycerol-3-phosphate dehydrogenase [NAD(+)] to synthesize sn-glycerol 3-phosphate. Second, the mitochondrial outer membrane enzyme glycerol-3-phosphate acyltransferase esterifies an acyl-group to the sn-1 position of sn-glycerol 3-phosphate to form 1-acyl-sn-glycerol 3-phosphate (lysophosphatidic acid or LPA). Third, the enzyme 1-acyl-sn-glycerol-3-phosphate acyltransferase converts LPA into phosphatidic acid (PA or 1,2-diacyl-sn-glycerol 3-phosphate) by esterifying an acyl-group to the sn-2 position of the glycerol backbone. PA is then transferred to the inner mitochondrial membrane to continue cardiolipin synthesis. Fourth, magnesium-dependent phosphatidate cytidylyltransferase catalyzes the conversion of PA into CDP-diacylglycerol. Fifth, CDP-diacylglycerol--glycerol-3-phosphate 3-phosphatidyltransferase synthesizes phosphatidylglycerophosphate (PGP). Sixth, phosphatidylglycerophosphatase and protein-tyrosine phosphatase dephosphorylates PGP to form phosphatidylglycerol (PG). Last, cardiolipin synthase catalyzes the synthesis of cardiolipin by transferring a phosphatidyl group from a second CDP-diacylglycerol to PG. It requires a divalent metal cation cofactor.

Reactions among these elements
1. Dihydroxyacetone phosphate + NADH => Glycerol 3-phosphate + NAD; enzyme: Glycerol-3-phosphate dehydrogenase [NAD(+)], cytoplasmic (GPD1)
2. Docosahexaenoyl-CoA + Glycerol 3-phosphate => Coenzyme A + LysoPA(22:6(4Z,7Z,10Z,13Z,16Z,19Z)/0:0); enzyme: Glycerol-3-phosphate acyltransferase (GPAM)

Proteins
Glycerol-3-phosphate dehydrogenase [NAD(+)], cytoplasmic (GPD1, P21695); 1-Acyl-sn-glycerol-3-phosphate acyltransferase epsilon (AGPAT5, Q9NUQ2); Phosphatidate cytidylyltransferase 2 (CDS2, O95674); CDP-diacylglycerol--glycerol-3-phosphate 3-phosphatidyltransferase, mitochondrial (PGS1, Q32NB8); Phosphatidylglycerophosphatase and protein-tyrosine phosphatase 1 (PTPMT1, Q8WUK0); Cardiolipin synthase (CRLS1, Q9UJA2); Glycerol-3-phosphate acyltransferase

Genes in the diagram
GPAM

Metabolites
CDP-DG(22:5(4Z,7Z,10Z,13Z,16Z)/16:0); Coenzyme A; Cytidine monophosphate; Cytidine triphosphate; Dihydroxyacetone phosphate; Docosahexaenoyl-CoA; Glycerol 3-phosphate; Hydrogen Ion; LysoPA(22:6(4Z,7Z,10Z,13Z,16Z,19Z)/0:0); NAD; NADH; PA(22:6(4Z,7Z,10Z,13Z,16Z,19Z)/18:4(6Z,9Z,12Z,15Z)); PG(16:0/16:0); Phosphate; Pyrophosphate; Stearidonoyl-CoA; Water

References
PMID 16678169, PMID 21173190, PMID 22409430, PMID 16460752, PMID 24549054, PMID 7772607, PMID 14702039, PMID 17974005